One subsystem of Leaf187 (apachecolab/GEM-Generation-Pipeline), a genome-scale metabolic model of an organism or community that the file does not name: 11 reactions and 10 genes.

reaction | equation | compartment | EC | gene rule | PMID
Adenylsuccinate lyase | N6-(1,2-Dicarboxyethyl)-AMP <-> AMP + Fumarate | cytosol | 4.3.2.2 | WP_055966580.1 | -
Adenylosuccinate lyase | (S)-2-[5-Amino-1-(5-phospho-D-ribosyl)imidazole-4-carboxamido]succinate <-> 5-Amino-1-(5-Phospho-D-ribosyl)imidazole-4-carboxamide + Fumarate | cytosol | 4.3.2.2 | WP_055966580.1 | -
Phosphoribosylaminoimidazolecarboxamide formyltransferase | 10-Formyltetrahydrofolate + 5-Amino-1-(5-Phospho-D-ribosyl)imidazole-4-carboxamide <-> 5-Formamido-1-(5-phospho-D-ribosyl)imidazole-4-carboxamide + 5,6,7,8-Tetrahydrofolate | cytosol | 2.1.2.3 | WP_035398962.1 | -
IMP cyclohydrolase | H_2O + IMP <-> 5-Formamido-1-(5-phospho-D-ribosyl)imidazole-4-carboxamide | cytosol | 2.1.2.3, 3.5.4.10 | WP_035398962.1 | -
Phosphoribosylglycinamide formyltransferase | 10-Formyltetrahydrofolate + N1-(5-Phospho-D-ribosyl)glycinamide <-> N2-Formyl-N1-(5-phospho-D-ribosyl)glycinamide + H+ + 5,6,7,8-Tetrahydrofolate | cytosol | 2.1.2.2 | WP_023467073.1 | -
Phosphoribosylformylglycinamidine synthase | ATP + N2-Formyl-N1-(5-phospho-D-ribosyl)glycinamide + L-Glutamine + H_2O -> ADP + 2-(Formamido)-N1-(5-phospho-D-ribosyl)acetamidine + L-Glutamate + 2 H+ + Phosphate | cytosol | 6.3.5.3 | WP_023467069.1 | -
Phosphoribosylaminoimidazole synthetase | ATP + 2-(Formamido)-N1-(5-phospho-D-ribosyl)acetamidine -> ADP + 5-amino-1-(5-phospho-D-ribosyl)imidazole + H+ + Phosphate | cytosol | 6.3.3.1 | WP_055966583.1 | -
Phosphoribosylformylglycinamidine synthase | ATP + N2-Formyl-N1-(5-phospho-D-ribosyl)glycinamide + L-Glutamine + H_2O -> ADP + 2-(Formamido)-N1-(5-phospho-D-ribosyl)acetamidine + L-Glutamate + 2 H+ + Phosphate | cytosol | 6.3.5.3 | WP_023467070.1 or (WP_023467069.1 and WP_023467070.1 and WP_035398968.1) | -
Glutamine phosphoribosyldiphosphate amidotransferase | L-Glutamine + H_2O + 5-Phospho-alpha-D-ribose 1-diphosphate -> L-Glutamate + Diphosphate + 5-Phospho-beta-D-ribosylamine | cytosol | 2.4.2.14 | WP_023469885.1 | -
Phosphoribosylglycinamide synthase | ATP + Glycine + 5-Phospho-beta-D-ribosylamine <-> ADP + N1-(5-Phospho-D-ribosyl)glycinamide + H+ + Phosphate | cytosol | 6.3.4.13 | WP_055966586.1 | -
Phosphoribosylaminoimidazolesuccinocarboxamide synthase | 5-amino-1-(5-phospho-D-ribosyl)imidazole-4-carboxylate + L-Aspartate + ATP -> (S)-2-[5-Amino-1-(5-phospho-D-ribosyl)imidazole-4-carboxamido]succinate + ADP + H+ + Phosphate | cytosol | 6.3.2.6 | WP_023467068.1 | -

Subsystem: Purine synthesis